reduced_model_S38 (LewisLabUCSD/iCHO3K): SQUALENE AND CHOLESTEROL SYNTHESIS
Organism: an organism or community that the file does not name
5 reactions and 5 genes.

1. Desmosterol Reductase
   H+ + NADPH + desmosterol; 3beta-cholesta-5,24-dien-3-ol -> NADP+ + chsterol c  (endoplasmic reticulum)
   Genes: Dhcr24

2. Hydroxymethylglutaryl CoA reductase (ir) in cytosol
   2 H+ + 2 NADPH + hydroxymethylglutaryl coa c27h39n7o20p3s <-> 2 NADP+ + CoA + (r)-mevalonate; 3,5-dihydroxy-3-methylvaleric acid  (cytosol)
   Genes: Hmgcr

3. mevalonate kinase (atp) cytosol
   atp c10h12n5o13p3 + (r)-mevalonate; 3,5-dihydroxy-3-methylvaleric acid -> H+ + adp c10h12n5o10p2 + r 5 phosphomevalonate c6h10o7p  (cytosol)
   Genes: Mvk

4. phosphomevalonate kinase, cytosol
   atp c10h12n5o13p3 + r 5 phosphomevalonate c6h10o7p -> adp c10h12n5o10p2 + r 5 diphosphomevalonate c6h10o10p2  (cytosol)
   Genes: Pmvk

5. diphosphomevalonate decarboxylase, cytosol
   atp c10h12n5o13p3 + r 5 diphosphomevalonate c6h10o10p2 -> co2 + phosphate + adp c10h12n5o10p2 + isopentenyl diphosphate  (cytosol)
   Genes: Mvd